reduced_model_S3 (LewisLabUCSD/iCHO3K): TRANSPORT, MITOCHONDRIAL (part 2 of 2)
Organism: an organism or community that the file does not name
323 reactions and 72 genes.

- H+ [cytosol] + 2-oxoglutarate [mitochondrion] + isocitrate [cytosol] -> H+ [mitochondrion] + 2-oxoglutarate [cytosol] + isocitrate [mitochondrion]. Mitochondrial Carrier (MC) TCDB:2.A.29.7.2, encoded by Slc25a1.
- 2-oxoglutarate [cytosol] + phosphate [mitochondrion] <-> 2-oxoglutarate [mitochondrion] + phosphate [cytosol]. Mitochondrial Carrier (MC) TCDB:2.A.29.2.7, encoded by Slc25a10.
- H+ [cytosol] + 2-oxoglutarate [mitochondrion] + citrate [cytosol] -> H+ [mitochondrion] + 2-oxoglutarate [cytosol] + citrate [mitochondrion]. Mitochondrial Carrier (MC) TCDB:2.A.29.7.2, encoded by Slc25a1.
- 2-oxoglutarate [mitochondrion] + reduced glutathione [cytosol] <-> 2-oxoglutarate [cytosol] + reduced glutathione [mitochondrion]. Mitochondrial Carrier (MC) TCDB:2.A.29.2.1, encoded by Slc25a11.
- reduced glutathione [cytosol] + phosphate [mitochondrion] <-> phosphate [cytosol] + reduced glutathione [mitochondrion]. Mitochondrial Carrier (MC) TCDB:2.A.29.2.7, encoded by Slc25a10.
- isocitrate [mitochondrion] + phosphoenolpyruvate [cytosol] <-> isocitrate [cytosol] + phosphoenolpyruvate [mitochondrion]. Mitochondrial Carrier (MC) TCDB:2.A.29.7.2, encoded by Slc25a1.
- H+ [cytosol] + succinate [mitochondrion] + isocitrate [cytosol] -> H+ [mitochondrion] + succinate [cytosol] + isocitrate [mitochondrion]. Mitochondrial Carrier (MC) TCDB:2.A.29.7.2, encoded by Slc25a1.
- succinate [cytosol] + sulfite [mitochondrion] <-> succinate [mitochondrion] + sulfite [cytosol]. Mitochondrial Carrier (MC) TCDB:2.A.29.2.2, encoded by Slc25a10.
- sulfite [mitochondrion] + malonate; propanedioate [cytosol] <-> sulfite [cytosol] + malonate; propanedioate [mitochondrion]. Sulfite/malonoate carrier, mitochondrial, encoded by Slc25a10.
- phosphate [mitochondrion] + malonate; propanedioate [cytosol] <-> phosphate [cytosol] + malonate; propanedioate [mitochondrion]. Pi/malonoate carrier, mitochondrial, encoded by Slc25a10.
- sulfate [mitochondrion] + malonate; propanedioate [cytosol] <-> sulfate [cytosol] + malonate; propanedioate [mitochondrion]. Sulfate/malonoate carrier, mitochondrial, encoded by Slc25a10.
- H+ [cytosol] + succinate [mitochondrion] + citrate [cytosol] -> H+ [mitochondrion] + succinate [cytosol] + citrate [mitochondrion]. Mitochondrial Carrier (MC) TCDB:2.A.29.7.2, encoded by Slc25a1.
- H+ [cytosol] + isocitrate [cytosol] + (s)-malate(2-) [mitochondrion] -> H+ [mitochondrion] + isocitrate [mitochondrion] + (s)-malate(2-) [cytosol]. Mitochondrial Carrier (MC) TCDB:2.A.29.7.2, encoded by Slc25a1.
- H+ [cytosol] + isocitrate [cytosol] + oxalate [mitochondrion] -> H+ [mitochondrion] + isocitrate [mitochondrion] + oxalate [cytosol]. Mitochondrial Carrier (MC) TCDB:2.A.29.7.2, encoded by Slc25a1.
- phosphate [mitochondrion] + oxalate [cytosol] <-> phosphate [cytosol] + oxalate [mitochondrion]. Mitochondrial Carrier (MC) TCDB:2.A.29.2.7, encoded by Slc25a10.
- H+ [cytosol] + citrate [cytosol] + oxalate [mitochondrion] -> H+ [mitochondrion] + citrate [mitochondrion] + oxalate [cytosol]. Mitochondrial Carrier (MC) TCDB:2.A.29.7.2, encoded by Slc25a1.
- H+ [cytosol] + oxalate [mitochondrion] + cis-aconitate(3-); (1z)-prop-1-ene-1,2,3-tricarboxylat [cytosol] -> H+ [mitochondrion] + oxalate [cytosol] + cis-aconitate(3-); (1z)-prop-1-ene-1,2,3-tricarboxylat [mitochondrion]. Mitochondrial Carrier (MC) TCDB:2.A.29.7.2, encoded by Slc25a1.
- H+ [cytosol] + (s)-malate(2-) [mitochondrion] + cis-aconitate(3-); (1z)-prop-1-ene-1,2,3-tricarboxylat [cytosol] -> H+ [mitochondrion] + (s)-malate(2-) [cytosol] + cis-aconitate(3-); (1z)-prop-1-ene-1,2,3-tricarboxylat [mitochondrion]. Mitochondrial Carrier (MC) TCDB:2.A.29.7.2, encoded by Slc25a1.
- l-glutamine [cytosol] -> l-glutamine [mitochondrion]. L-glutamine transport via electroneutral transporter, no gene assigned.
- H+ [cytosol] + l-glutamate(1-) [cytosol] <-> H+ [mitochondrion] + l-glutamate(1-) [mitochondrion]. L-glutamate reversible transport via proton symport, mitochondrial, encoded by Slc25a18 or Slc25a22.
- H+ [cytosol] + l-aspartate(1-) [mitochondrion] + l-glutamate(1-) [cytosol] <-> l-aspartate(1-) [cytosol] + H+ [mitochondrion] + l-glutamate(1-) [mitochondrion]. aspartate-glutamate mitochondrial shuttle, encoded by Slc25a12 or Slc25a13.
- l-aspartate(1-) [cytosol] + 3-sulfino-l-alanine [mitochondrion] <-> l-aspartate(1-) [mitochondrion] + 3-sulfino-l-alanine [cytosol]. cysteinesulfinate-aspartate mitochondrial shuttle, encoded by Slc25a13 or Slc25a12.
- glycine betaine [mitochondrion] <-> glycine betaine [cytosol]. Glycine betaine transport via diffusion (mitochondria to cytosol), no gene assigned.
- glycolate c2h3o3 [mitochondrion] <-> glycolate c2h3o3 [cytosol]. Transport of Glycolate, Mitochondrial, no gene assigned.
- glycerol [cytosol] <-> glycerol [mitochondrion]. glycerol transport, no gene assigned.
- guanosine [cytosol] <-> guanosine [mitochondrion]. guanosine facilated transport in mitochondria, encoded by LOC100754792.
- gtp c10h12n5o14p3 [cytosol] <-> gtp c10h12n5o14p3 [mitochondrion]. GTP diffusion in mitochondrion, encoded by Slc25a36.
- hydrosulfide [cytosol] -> hydrosulfide [mitochondrion]. Hydrogen sulfide diffusion between the cytosol and mitochondria, no gene assigned.
- H+ [cytosol] + (z,z,z)-7,10,13-hexadecatrienoic acid [mitochondrion] -> H+ [mitochondrion] + (z,z,z)-7,10,13-hexadecatrienoic acid [cytosol]. Transport of 7, 10, 13-Hexadecatrienoic Acid into Cytosol, encoded by Ucp1.
- (25r)-3alpha,7alpha,12alpha-trihydroxy-5beta-cholestan-26-oyl coenzyme a [cytosol] <-> (25r)-3alpha,7alpha,12alpha-trihydroxy-5beta-cholestan-26-oyl coenzyme a [mitochondrion]. 7Alpha-Hydroxycholest-4-En-3-One 12Alpha-Hydroxylase, encoded by LOC100770995.
- cholate c [mitochondrion] -> cholate c [cytosol]. Cholate Coenzyme A Ligase, encoded by Slc27a5 or Slc27a2.
- 3alpha,7alpha-dihydroxy-5beta-cholestanate [cytosol] <-> 3alpha,7alpha-dihydroxy-5beta-cholestanate [mitochondrion]. Propanoyl Coenzyme A C-Acyltransferase, encoded by LOC100754813 or Hadhb or Myo5b or Acaa2.
- H+ [cytosol] + l-glutamate(1-) [cytosol] + 3-sulfino-l-alanine [mitochondrion] -> H+ [mitochondrion] + l-glutamate(1-) [mitochondrion] + 3-sulfino-l-alanine [cytosol]. HMR 3864, encoded by Slc25a13 or Slc25a12.
- protoporphyrin [cytosol] <-> protoporphyrin [mitochondrion]. HMR 4756, encoded by Abcb6.
- iron (fe2+) [cytosol] -> iron (fe2+) [mitochondrion]. HMR_5420, encoded by Slc25a37 or Slc25a28.
- H+ [cytosol] + succinyl coenzyme a [cytosol] <-> H+ [mitochondrion] + succinyl-coa [mitochondrion]. HMR 7757, encoded by Dbi.
- H+ [cytosol] + choloyl-coa(4-) [cytosol] <-> H+ [mitochondrion] + choloyl-coa(4-) [mitochondrion]. HMR 7758, encoded by Dbi.
- H+ [cytosol] + trans-delta-2-heptadecanoic acid [mitochondrion] -> H+ [mitochondrion] + trans-delta-2-heptadecanoic acid [cytosol]. Transport of Trans-Delta-2-Heptadecanoic Acid, Mitochondrial, encoded by Ucp1.
- H+ [mitochondrial intermembrane space] -> H+ [mitochondrion]. Uncoupling protein, encoded by Slc25a14 or Ucp3 or Ucp3 or LOC100758980 or Slc25a14 or Ucp1 or Slc25a27.
- indole 3 acetate c10h8no2 [cytosol] <-> indole 3 acetate c10h8no2 [mitochondrion]. Indole 3 acetate mitochondrial transport via diffusion, no gene assigned.
- inosine [cytosol] <-> inosine [mitochondrion]. inosine facilated transport in mitochondria, encoded by LOC100754792.
- itp c10h11n4o14p3 [cytosol] <-> itp(3-) [mitochondrion]. ITP diffusion in mitochondrion, encoded by Slc25a36.
- H+ [cytosol] + (s)-lactate [cytosol] <-> H+ [mitochondrion] + (s)-lactate [mitochondrion]. L-lactate transport, mitochondrial, encoded by Slc16a1.
- NAD+ [cytosol] <-> NAD+ [mitochondrion]. transport of NAD into mitochondria, encoded by LOC100754521.
- H+ [mitochondrion] + sodium [cytosol] <-> H+ [cytosol] + sodium (1+) [mitochondrion]. sodium proton antiporter (H:NA is 1:1), encoded by Slc9b2.
- 3 sodium [cytosol] + calcium(2+) [mitochondrion] <-> calcium [cytosol] + 3 sodium (1+) [mitochondrion]. calcium / sodium antiporter (1:3), mitochondrial, encoded by Slc8a3 or Slc8a1 or Slc8a2.
- amp c10h12n5o7p [cytosol] + calcium [cytosol] -> amp c10h12n5o7p [mitochondrion] + calcium(2+) [mitochondrion]. AMP, calcium cotransport, encoded by Slc25a23 or Slc25a24 or Slc25a25.
- sodium [cytosol] + 2-hydroxyglutarate [cytosol] <-> sodium (1+) [mitochondrion] + 2-hydroxyglutarate [mitochondrion]. Transport of 2-hydroxyglutarate, Mitochondrial, no gene assigned.
- atp c10h12n5o13p3 [cytosol] + h2o [cytosol] + phosphatidylcholine [mitochondrion] -> H+ [cytosol] + phosphate [cytosol] + adp c10h12n5o10p2 [cytosol] + phosphatidylcholine [cytosol]. phosphatidylcholine flippase, encoded by (Atp8a1 or Atp8a2 or Atp8b1 or Atp8b2 or Atp8b3 or Atp8b4 or Atp9b or Atp10a or Atp10b or Atp11a or Atp11b or Atp11c) and (Tmem30a or Tmem30b).
- atp c10h12n5o13p3 [cytosol] + h2o [cytosol] + protoheme c34h30fen4o4 [mitochondrion] -> H+ [cytosol] + phosphate [cytosol] + adp c10h12n5o10p2 [cytosol] + protoheme c34h30fen4o4 [cytosol]. Heme transport to cytosol via ABC system, encoded by Abcb7.
- H+ [mitochondrion] + phenylpyruvate [mitochondrion] <-> H+ [cytosol] + phenylpyruvate [cytosol]. Transport of Phenylpyruvate via Proton Symport, Mitochondrial, encoded by Mpc1 or Mpc2.
- H+ [cytosol] + phosphate [cytosol] <-> H+ [mitochondrion] + phosphate [mitochondrion]. phosphate transporter, mitochondrial, encoded by Slc25a3.
- 9-octadecenoyl-coa; cis-9-octadecenoyl-coa [cytosol] <-> 9-octadecenoyl-coa; cis-9-octadecenoyl-coa [mitochondrion]. Postulated transport reaction, no gene assigned.
- pregnenolone [cytosol] <-> pregnenolone [mitochondrion]. pregnenolone intracellular transport, no gene assigned.
- atp c10h12n5o13p3 [cytosol] + h2o [cytosol] + phosphatidylserine [cytosol] -> H+ [cytosol] + phosphate [cytosol] + adp c10h12n5o10p2 [cytosol] + phosphatidylserine [mitochondrion]. phosphatidylserine flippase, encoded by Atp8a2 or Atp10a or Atp8a1.
- H+ [cytosol] + pyruvate [cytosol] <-> pyruvate [mitochondrion] + H+ [mitochondrion]. pyruvate mitochondrial transport via proton symport, encoded by Slc16a1.
- pyruvate [cytosol] <-> pyruvate [mitochondrion]. pyruvate transport, mitochondrial, encoded by Mpc1 and Mpc2.
- sarcosine c3h7no2 [cytosol] <-> sarcosine c3h7no2 [mitochondrion]. Sarcosine transport (mitochondrial), no gene assigned.
- octadecenoate (n-c18:1); cis-9-octadecenoate [mitochondrion] <-> octadecenoate (n-c18:1) [extracellular space]. SameRxns016, no gene assigned.
- behenate, docosanoate [mitochondrion] <-> behenate, docosanoate [extracellular space]. SameRxns017, no gene assigned.
- hexacosanoyl-coa (n-c26:0coa) [mitochondrion] <-> hexacosanoyl coa n c260coa c47h82n7o17p3s [cytosol]. SameRxns023, no gene assigned.
- lignocerate; tetracosanoic acid [mitochondrion] <-> lignoceric acid [cytosol]. SameRxns024, no gene assigned.
- nervonyl coa; (z)-tetracos-15-enoyl coa [mitochondrion] <-> nervonyl coenzyme a [cytosol]. SameRxns026, no gene assigned.
- tetracosapentaenoyl coenzyme a, n-3 [mitochondrion] <-> tetracosapentaenoyl coenzyme a, n-3 [cytosol]. SameRxns029, no gene assigned.
- octadecanoate (n-c18:0) [mitochondrion] <-> octadecanoate (n-c18:0) [extracellular space]. SameRxns032, no gene assigned.
- arachidate [mitochondrion] <-> arachidic acid [extracellular space]. SameRxns033, no gene assigned.
- didp; 2'-deoxyinosine-5'-diphosphate(3-) [mitochondrion] <-> didp; 2'-deoxyinosine-5'-diphosphate(3-) [cytosol]. SameRxns100, no gene assigned.
- ditp(4-) [mitochondrion] <-> ditp(4-) [cytosol]. SameRxns101, no gene assigned.
- idp(3-) [mitochondrion] <-> idp c10h11n4o11p2 [cytosol]. SameRxns102, no gene assigned.
- IMP [mitochondrion] <-> imp c10h11n4o8p [extracellular space]. SameRxns105, no gene assigned.
- thiocyanate [mitochondrion] -> thiocyanate [cytosol]. Thiocyanate transport via diffusion (mitochondrial), no gene assigned.
- H+ [cytosol] + 7z,10z-hexadecadienoic acid [mitochondrion] -> H+ [mitochondrion] + 7z,10z-hexadecadienoic acid [cytosol]. Transport of 7Z, 10Z-Hexadecadienoic Acid into Cytosol, encoded by Ucp1.
- h2o [mitochondrion] + thiamin monophosphate [cytosol] <-> h2o [cytosol] + thiamin monophosphate [mitochondrion]. Thiamine monophosphate transport, mitochondrial, no gene assigned.
- 2 h2o [mitochondrion] + thiamine diphosphate [cytosol] -> 2 h2o [cytosol] + thiamine diphosphate [mitochondrion]. Thiamine diphosphate transport in via anion antiport, mitochondria, encoded by Slc25a19.
- thymidine c10h14n2o5 [cytosol] <-> thymidine c10h14n2o5 [mitochondrion]. thymd transport, encoded by LOC100754792.
- uridine [cytosol] <-> uridine [mitochondrion]. Uridine facilitated transport in mitochondria, encoded by LOC100754792.
- Uridine 5'-triphosphate [cytosol] <-> Uridine 5'-triphosphate [mitochondrion]. UTP diffusion in mitochondrion, encoded by Slc25a36.
- ubiquinol-10 [mitochondrion] <-> ubiquinol-10 [cytosol]. transport of ubiquinol into cytosol, no gene assigned.
- ubiquinone-10 [cytosol] <-> ubiquinone-10 [mitochondrion]. transport of ubiquinone into mitochondria, no gene assigned.
- 3-phospho-d-glycerate [mitochondrion] -> 3-phospho-d-glycerate [cytosol]. Postulated transport reaction, no gene assigned.
- pantetheine [mitochondrion] <-> pantetheine [cytosol]. Facilitated diffusion, no gene assigned.
- l-tyrosine [cytosol] -> l-tyrosine [mitochondrion]. Tyrosine Vesicular transport, no gene assigned.
- l-cysteine [cytosol] -> l-cysteine [mitochondrion]. Transport reaction, no gene assigned.
- H+ [cytosol] + l-phenylalanine [cytosol] -> H+ [mitochondrion] + l-phenylalanine [mitochondrion]. Transport reaction, no gene assigned.
- H+ [cytosol] + l-lysinium(1+) [cytosol] + l-citrulline [mitochondrion] -> l-citrulline [cytosol] + H+ [mitochondrion] + l-lysinium(1+) [mitochondrion]. Mitochondrial Carrier (MC) TCDB:2.A.29.19.1, encoded by LOC100758204.
- phosphate [mitochondrion] + glycerol 3-phosphate [cytosol] -> phosphate [cytosol] + glycerol 3-phosphate [mitochondrion]. Glycerol 3 phosphate mitochondrial transport, encoded by Slc37a1.
- trans-vaccenate [peroxisome] <-> trans-vaccenate [mitochondrion]. Transport of trans-vaccenate, mitochondrial, no gene assigned.
- cervonic acid, c22:6 n-3 [peroxisome] <-> cervonic acid, c22:6 n-3 [mitochondrion]. Transport of cervonic acid, mitochondrial, no gene assigned.
- c8:1fatty acyl-carnitine, derived from c18:4 [peroxisome] <-> c8:1fatty acyl-carnitine, derived from c18:4 [mitochondrion]. Transport of c8:1fatty acyl-carnitine, mitochondrial, no gene assigned.
- 5beta-cholestan-3alpha,7alpha,12alpha,24(s)-tetrol [cytosol] <-> 5beta-cholestan-3alpha,7alpha,12alpha,24(s)-tetrol [mitochondrion]. Transport of 5beta-cholestan-3alpha,7alpha,12alpha,24(s)-tetrol, mitochondrial, no gene assigned.
- 5beta-cholestane-3alpha,7alpha,24-triol [cytosol] <-> 5beta-cholestane-3alpha,7alpha,24-triol [mitochondrion]. Transport of 5beta-cholestane-3alpha,7alpha,24-triol, mitochondrial, no gene assigned.
- tetrahca [cytosol] <-> tetrahca [mitochondrion]. Transport of tetrahca, mitochondrial, no gene assigned.
- 3,7,24thca [cytosol] <-> 3,7,24thca [mitochondrion]. Transport of 3,7,24thca, mitochondrial, no gene assigned.
- (s)-lactaldehyde [cytosol] <-> (s)-lactaldehyde [mitochondrion]. HMR 8505, no gene assigned.
- (r)-s-lactoylglutathionate(1-) [cytosol] <-> (r)-s-lactoylglutathionate(1-) [mitochondrion]. HMR 8510, no gene assigned.
- indole 3 acetaldehyde c10h9no [cytosol] <-> indole 3 acetaldehyde c10h9no [mitochondrion]. HMR_8562, no gene assigned.
- phosphatidyl glycerol phosphate [mitochondrion] <-> phosphatidyl glycerol phosphate [cytosol]. Transport of Phosphatidyl Glycerol Phosphate, Mitochondrial, no gene assigned.
- phosphatidylglycerol(1-) [mitochondrion] <-> phosphatidylglycerol(1-) [cytosol]. Transport of Phosphatidylglycerol, Endoplasmatic Reticulum, no gene assigned.
- cardiolipin [cytosol] <-> cardiolipin [mitochondrion]. HMR 0587, no gene assigned.
- dadp c10h12n5o9p2 [cytosol] + dcdp c9h12n3o10p2 [mitochondrion] <-> dadp c10h12n5o9p2 [mitochondrion] + dcdp c9h12n3o10p2 [cytosol]. dADP transport via dCDP antiport, encoded by Slc25a19.
- dadp c10h12n5o9p2 [cytosol] + dgdp c10h12n5o10p2 [mitochondrion] <-> dgdp c10h12n5o10p2 [cytosol] + dadp c10h12n5o9p2 [mitochondrion]. dADP transport via dGDP antiport, encoded by Slc25a19.
- dadp c10h12n5o9p2 [mitochondrion] + dudp c9h11n2o11p2 [cytosol] -> dadp c10h12n5o9p2 [cytosol] + dudp c9h11n2o11p2 [mitochondrion]. Transport of dUDP via dADP Antiport, encoded by Slc25a19.
- adp c10h12n5o10p2 [mitochondrion] + dadp c10h12n5o9p2 [cytosol] -> adp c10h12n5o10p2 [cytosol] + dadp c10h12n5o9p2 [mitochondrion]. dADP transport via ADP antiport, encoded by Slc25a19.
- dadp c10h12n5o9p2 [mitochondrion] + dtdp c10h13n2o11p2 [cytosol] -> dadp c10h12n5o9p2 [cytosol] + dtdp c10h13n2o11p2 [mitochondrion]. Transport of dTDP via dADP Antiport, encoded by Slc25a19.
- atp c10h12n5o13p3 [mitochondrion] + dadp c10h12n5o9p2 [cytosol] -> atp c10h12n5o13p3 [cytosol] + dadp c10h12n5o9p2 [mitochondrion]. dADP transport via ATP antiport, encoded by Slc25a19.
- dadp c10h12n5o9p2 [mitochondrion] + dcdp c9h12n3o10p2 [cytosol] -> dadp c10h12n5o9p2 [cytosol] + dcdp c9h12n3o10p2 [mitochondrion]. Transport of dCDP via dADP Antiport, encoded by Slc25a19.
- dadp c10h12n5o9p2 [cytosol] + dudp c9h11n2o11p2 [mitochondrion] <-> dadp c10h12n5o9p2 [mitochondrion] + dudp c9h11n2o11p2 [cytosol]. dADP transport via dUDP antiport, encoded by Slc25a19.
- dgdp c10h12n5o10p2 [cytosol] + dadp c10h12n5o9p2 [mitochondrion] -> dadp c10h12n5o9p2 [cytosol] + dgdp c10h12n5o10p2 [mitochondrion]. Transport of dGDP via dADP Antiport, encoded by Slc25a19.
- dadp c10h12n5o9p2 [cytosol] + dtdp c10h13n2o11p2 [mitochondrion] <-> dadp c10h12n5o9p2 [mitochondrion] + dtdp c10h13n2o11p2 [cytosol]. dADP transport via dTDP antiport, encoded by Slc25a19.
- dadp c10h12n5o9p2 [mitochondrion] + dutp c9h11n2o14p3 [cytosol] -> dadp c10h12n5o9p2 [cytosol] + dutp c9h11n2o14p3 [mitochondrion]. dUTP transport via dADP antiport, encoded by Slc25a19.
- dadp c10h12n5o9p2 [mitochondrion] + dttp c10h13n2o14p3 [cytosol] -> dadp c10h12n5o9p2 [cytosol] + dttp c10h13n2o14p3 [mitochondrion]. dTTP transport via dADP antiport, encoded by Slc25a19.
- dctp c9h12n3o13p3 [cytosol] + dadp c10h12n5o9p2 [mitochondrion] -> dadp c10h12n5o9p2 [cytosol] + dctp c9h12n3o13p3 [mitochondrion]. dCTP transport via dADP antiport, encoded by Slc25a19.
- dgtp c10h12n5o13p3 [cytosol] + dadp c10h12n5o9p2 [mitochondrion] -> dadp c10h12n5o9p2 [cytosol] + dgtp c10h12n5o13p3 [mitochondrion]. dGTP transport via dADP antiport, encoded by Slc25a19.
- datp c10h12n5o12p3 [cytosol] + dadp c10h12n5o9p2 [mitochondrion] -> dadp c10h12n5o9p2 [cytosol] + datp c10h12n5o12p3 [mitochondrion]. dATP transport via dADP antiport, encoded by Slc25a19.
- dtdp c10h13n2o11p2 [mitochondrion] + dudp c9h11n2o11p2 [cytosol] <-> dtdp c10h13n2o11p2 [cytosol] + dudp c9h11n2o11p2 [mitochondrion]. dUDP transport via dTDP antiport, encoded by Slc25a19.
- atp c10h12n5o13p3 [mitochondrion] + dtdp c10h13n2o11p2 [cytosol] -> atp c10h12n5o13p3 [cytosol] + dtdp c10h13n2o11p2 [mitochondrion]. dTDP transport via ATP antiport, encoded by Slc25a19.
- dgdp c10h12n5o10p2 [mitochondrion] + dtdp c10h13n2o11p2 [cytosol] <-> dgdp c10h12n5o10p2 [cytosol] + dtdp c10h13n2o11p2 [mitochondrion]. dTDP transport via dGTP antiport, encoded by Slc25a19.
- dgdp c10h12n5o10p2 [mitochondrion] + dudp c9h11n2o11p2 [cytosol] <-> dgdp c10h12n5o10p2 [cytosol] + dudp c9h11n2o11p2 [mitochondrion]. dUDP transport via dGDP antiport, encoded by Slc25a19.
- dcdp c9h12n3o10p2 [cytosol] + dgdp c10h12n5o10p2 [mitochondrion] <-> dgdp c10h12n5o10p2 [cytosol] + dcdp c9h12n3o10p2 [mitochondrion]. dCDP transport via dGDP antiport, encoded by Slc25a19.
- dcdp c9h12n3o10p2 [mitochondrion] + dudp c9h11n2o11p2 [cytosol] <-> dcdp c9h12n3o10p2 [cytosol] + dudp c9h11n2o11p2 [mitochondrion]. dUDP transport via dCDP antiport, encoded by Slc25a19.
- dcdp c9h12n3o10p2 [mitochondrion] + dtdp c10h13n2o11p2 [cytosol] <-> dcdp c9h12n3o10p2 [cytosol] + dtdp c10h13n2o11p2 [mitochondrion]. dTDP transport via dCDP antiport, encoded by Slc25a19.
- dcdp c9h12n3o10p2 [cytosol] + dudp c9h11n2o11p2 [mitochondrion] -> dcdp c9h12n3o10p2 [mitochondrion] + dudp c9h11n2o11p2 [cytosol]. Transport of dCDP via dUDP Antiport, encoded by Slc25a19.
- dgdp c10h12n5o10p2 [cytosol] + dcdp c9h12n3o10p2 [mitochondrion] -> dcdp c9h12n3o10p2 [cytosol] + dgdp c10h12n5o10p2 [mitochondrion]. Transport of dGDP via dCDP Antiport, encoded by Slc25a19.
- dcdp c9h12n3o10p2 [cytosol] + dtdp c10h13n2o11p2 [mitochondrion] -> dcdp c9h12n3o10p2 [mitochondrion] + dtdp c10h13n2o11p2 [cytosol]. Transport of dCDP via dTDP Antiport, encoded by Slc25a19.
- datp c10h12n5o12p3 [cytosol] + dcdp c9h12n3o10p2 [mitochondrion] -> datp c10h12n5o12p3 [mitochondrion] + dcdp c9h12n3o10p2 [cytosol]. dATP transport via dCDP antiport, encoded by Slc25a19.
- adp c10h12n5o10p2 [mitochondrion] + dcdp c9h12n3o10p2 [cytosol] -> adp c10h12n5o10p2 [cytosol] + dcdp c9h12n3o10p2 [mitochondrion]. dCDP transport via ADP antiport, encoded by Slc25a19.
- dcdp c9h12n3o10p2 [mitochondrion] + dutp c9h11n2o14p3 [cytosol] -> dcdp c9h12n3o10p2 [cytosol] + dutp c9h11n2o14p3 [mitochondrion]. dUTP transport via dCDP antiport, encoded by Slc25a19.
- atp c10h12n5o13p3 [mitochondrion] + dcdp c9h12n3o10p2 [cytosol] -> atp c10h12n5o13p3 [cytosol] + dcdp c9h12n3o10p2 [mitochondrion]. dCDP transport via ATP antiport, encoded by Slc25a19.
- dcdp c9h12n3o10p2 [mitochondrion] + dttp c10h13n2o14p3 [cytosol] -> dcdp c9h12n3o10p2 [cytosol] + dttp c10h13n2o14p3 [mitochondrion]. dTTP transport via dCDP antiport, encoded by Slc25a19.
- dctp c9h12n3o13p3 [cytosol] + dcdp c9h12n3o10p2 [mitochondrion] -> dctp c9h12n3o13p3 [mitochondrion] + dcdp c9h12n3o10p2 [cytosol]. dCTP transport via dCDP antiport, encoded by Slc25a19.
- dgtp c10h12n5o13p3 [cytosol] + dcdp c9h12n3o10p2 [mitochondrion] -> dgtp c10h12n5o13p3 [mitochondrion] + dcdp c9h12n3o10p2 [cytosol]. dGTP transport via dCDP antiport, encoded by Slc25a19.
- adp c10h12n5o10p2 [mitochondrion] + dtdp c10h13n2o11p2 [cytosol] -> adp c10h12n5o10p2 [cytosol] + dtdp c10h13n2o11p2 [mitochondrion]. dTDP transport via ADP antiport, encoded by Slc25a19.
- dgdp c10h12n5o10p2 [cytosol] + dtdp c10h13n2o11p2 [mitochondrion] -> dgdp c10h12n5o10p2 [mitochondrion] + dtdp c10h13n2o11p2 [cytosol]. Transport of dGDP via dTDP Antiport, encoded by Slc25a19.
- dgdp c10h12n5o10p2 [mitochondrion] + dutp c9h11n2o14p3 [cytosol] -> dgdp c10h12n5o10p2 [cytosol] + dutp c9h11n2o14p3 [mitochondrion]. dUTP transport via dGDP antiport, encoded by Slc25a19.
- atp c10h12n5o13p3 [mitochondrion] + dgdp c10h12n5o10p2 [cytosol] -> atp c10h12n5o13p3 [cytosol] + dgdp c10h12n5o10p2 [mitochondrion]. dGDP transport via ATP antiport, encoded by Slc25a19.
- dgdp c10h12n5o10p2 [mitochondrion] + dttp c10h13n2o14p3 [cytosol] -> dgdp c10h12n5o10p2 [cytosol] + dttp c10h13n2o14p3 [mitochondrion]. dTTP transport via dGDP antiport, encoded by Slc25a19.
- dgdp c10h12n5o10p2 [cytosol] + dudp c9h11n2o11p2 [mitochondrion] -> dgdp c10h12n5o10p2 [mitochondrion] + dudp c9h11n2o11p2 [cytosol]. Transport of dGDP via dUDP Antiport, encoded by Slc25a19.
- dctp c9h12n3o13p3 [cytosol] + dgdp c10h12n5o10p2 [mitochondrion] -> dgdp c10h12n5o10p2 [cytosol] + dctp c9h12n3o13p3 [mitochondrion]. dCTP transport via dGDP antiport, encoded by Slc25a19.
- adp c10h12n5o10p2 [mitochondrion] + dgdp c10h12n5o10p2 [cytosol] -> adp c10h12n5o10p2 [cytosol] + dgdp c10h12n5o10p2 [mitochondrion]. Mitochondrial Carrier (MC) TCDB:2.A.29.16.1, encoded by Slc25a19.
- dgtp c10h12n5o13p3 [cytosol] + dgdp c10h12n5o10p2 [mitochondrion] -> dgdp c10h12n5o10p2 [cytosol] + dgtp c10h12n5o13p3 [mitochondrion]. dGTP transport via dGDP antiport, encoded by Slc25a19.
- datp c10h12n5o12p3 [cytosol] + dgdp c10h12n5o10p2 [mitochondrion] -> dgdp c10h12n5o10p2 [cytosol] + datp c10h12n5o12p3 [mitochondrion]. dATP transport via dGDP antiport, encoded by Slc25a19.
- adp c10h12n5o10p2 [mitochondrion] + dudp c9h11n2o11p2 [cytosol] -> adp c10h12n5o10p2 [cytosol] + dudp c9h11n2o11p2 [mitochondrion]. dUDP transport via ADP antiport, encoded by Slc25a19.
- dtdp c10h13n2o11p2 [cytosol] + dudp c9h11n2o11p2 [mitochondrion] -> dtdp c10h13n2o11p2 [mitochondrion] + dudp c9h11n2o11p2 [cytosol]. Transport of dTDP via dUDP Antiport, encoded by Slc25a19.
- dtdp c10h13n2o11p2 [mitochondrion] + dutp c9h11n2o14p3 [cytosol] -> dtdp c10h13n2o11p2 [cytosol] + dutp c9h11n2o14p3 [mitochondrion]. dUTP transport via dTDP antiport, encoded by Slc25a19.
- dtdp c10h13n2o11p2 [mitochondrion] + dttp c10h13n2o14p3 [cytosol] -> dtdp c10h13n2o11p2 [cytosol] + dttp c10h13n2o14p3 [mitochondrion]. dTTP transport via dTDP antiport, encoded by Slc25a19.
- datp c10h12n5o12p3 [cytosol] + dtdp c10h13n2o11p2 [mitochondrion] -> datp c10h12n5o12p3 [mitochondrion] + dtdp c10h13n2o11p2 [cytosol]. dATP transport via dTDP antiport, encoded by Slc25a19.
- dgtp c10h12n5o13p3 [cytosol] + dtdp c10h13n2o11p2 [mitochondrion] -> dgtp c10h12n5o13p3 [mitochondrion] + dtdp c10h13n2o11p2 [cytosol]. dGTP transport via dTDP antiport, encoded by Slc25a19.
- atp c10h12n5o13p3 [mitochondrion] + dudp c9h11n2o11p2 [cytosol] -> atp c10h12n5o13p3 [cytosol] + dudp c9h11n2o11p2 [mitochondrion]. dUDP transport via ATP antiport, encoded by Slc25a19.
- dudp c9h11n2o11p2 [mitochondrion] + dutp c9h11n2o14p3 [cytosol] -> dudp c9h11n2o11p2 [cytosol] + dutp c9h11n2o14p3 [mitochondrion]. dUTP transport via dUDP antiport, encoded by Slc25a19.
- dudp c9h11n2o11p2 [mitochondrion] + dttp c10h13n2o14p3 [cytosol] -> dudp c9h11n2o11p2 [cytosol] + dttp c10h13n2o14p3 [mitochondrion]. dTTP transport via dUDP antiport, encoded by Slc25a19.
- datp c10h12n5o12p3 [cytosol] + dudp c9h11n2o11p2 [mitochondrion] -> datp c10h12n5o12p3 [mitochondrion] + dudp c9h11n2o11p2 [cytosol]. dATP transport via dUDP antiport, encoded by Slc25a19.
- dctp c9h12n3o13p3 [cytosol] + dudp c9h11n2o11p2 [mitochondrion] -> dctp c9h12n3o13p3 [mitochondrion] + dudp c9h11n2o11p2 [cytosol]. dCTP transport via dUDP antiport, encoded by Slc25a19.
- dgtp c10h12n5o13p3 [cytosol] + dudp c9h11n2o11p2 [mitochondrion] -> dgtp c10h12n5o13p3 [mitochondrion] + dudp c9h11n2o11p2 [cytosol]. dGTP transport via dUDP antiport, encoded by Slc25a19.
- H+ [cytosol] + calciol; (+)-vitamin d3 [cytosol] <-> H+ [mitochondrion] + calciol; (+)-vitamin d3 [mitochondrion]. HMR_2116, encoded by Fosl1.
- calciol; (+)-vitamin d3 [mitochondrion] <-> calciol; (+)-vitamin d3 [cytosol]. Vitamin D3 transport from mitochondria, encoded by Fosl1.
- sodium [cytosol] + magnesium [mitochondrion] -> sodium (1+) [mitochondrion] + magnesium [cytosol]. magnesium efflux, sodium dependent, mitochondria, encoded by Slc41a3.
- magnesium [cytosol] -> magnesium [mitochondrion]. magnesium transport (uniport), mitochondria, encoded by Mrs2.
- H+ [cytosol] + 2-oxobutanoate [cytosol] -> H+ [mitochondrion] + 2-oxobutanoate [mitochondrion]. TCDB:2.A.1.13.5 TCDB:2.A.1.13.1, encoded by Slc16a7 or Slc16a1.
- H+ [cytosol] + 2-oxobutanoate [mitochondrion] -> H+ [mitochondrion] + 2-oxobutanoate [cytosol]. TCDB:2.A.1.13.5 TCDB:2.A.1.13.1, encoded by Slc16a7 or Slc16a1.
- H+ [cytosol] + l-lysinium(1+) [cytosol] + ornithine [mitochondrion] -> H+ [mitochondrion] + ornithine [cytosol] + l-lysinium(1+) [mitochondrion]. Mitochondrial Carrier (MC) TCDB:2.A.29.19.1, encoded by LOC100758204.
- H+ [cytosol] + ornithine [cytosol] + l-citrulline [mitochondrion] -> l-citrulline [cytosol] + H+ [mitochondrion] + ornithine [mitochondrion]. Mitochondrial Carrier (Mc) Tcdb:2.A.29.19.1, encoded by LOC100758204.